AGORA2 Enterococcus faecalis A 2 1: Vitamin B6 metabolism
Organism: Enterococcus faecalis A 2 1
4 reactions and 5 genes.

reaction | equation | compartment | EC | gene rule | PMID
4-Hydroxy-L-threonine synthase | H2O + O-Phospho-4-hydroxy-L-threonine => 4-Hydroxy-L-threonine + phosphate | cytosol | 4.2.3.1 | WUC_RS14670 | -
Erythrose 4-phosphate dehydrogenase | D-Erythrose 4-phosphate + H2O + NAD+ <=> 4-Phospho-D-erythronate + 2 H+ + NADH | cytosol | 1.2.1.72 | 1169245.3.1395.peg | -
Erythronate 4-phosphate (4per) dehydrogenase | 4-Phospho-D-erythronate + NAD+ <=> H+ + NADH + 2-Oxo-3-hydroxy-4-phosphobutanoate | cytosol | 1.1.1.290 | 1169245.3.2551_4.peg or 1169245.3.2760_4.peg | -
Pyridoxal Kinase | ATP + Pyridoxal => ADP + H+ + Pyridoxal 5-phosphate | cytosol | 2.7.1.35 | 1169245.3.1855_12.peg | -

Genes: WUC_RS14670, 1169245.3.1395.peg, 1169245.3.2551_4.peg, 1169245.3.2760_4.peg, 1169245.3.1855_12.peg